One subsystem of Path2Models BMID000000142537, a genome-scale metabolic model of Escherichia coli (strain 'clone D i2'): 1 reaction and 3 genes.
The model assigns no subsystems; reactions are grouped by the KEGG pathway of their KEGG reaction, so a group may be only a fragment of its pathway. Arrows are two-way because the pipeline did not curate directions.

1. sedoheptulose-7-phosphate:D-glyceraldehyde-3-phosphate glycolaldehydetransferase, EC 2.2.1.-, 2.2.1.1
   sedoheptulose 7-phosphate(2-) + 1-deoxy-1-imino-D-erythrose 4-phosphate ⇌ 3-amino-3-deoxy-D-fructose 6-phosphate + D-ribose 5-phosphate  (intracellular)
   Genes: i02_2787 or i02_3239 or i02_4354
   KEGG R06590

Genes: i02_2787, i02_3239, i02_4354

Subsystem: Biosynthesis of ansamycins